D-xylose degradation I in an organism or community that the file does not name
Subsystem of GCA_025147325.1 (dienerlab/2026_strain_course), a genome-scale metabolic model of an organism or community that the file does not name. It holds 7 reactions and 2 genes.

1. D-glucose aldose-ketose-isomerase (rxn00223_c0), EC 5.3.1.5
   D-Glucose ⇌ D-Fructose  (cytosol)
   Genes: CP102262_1_2349
   KEGG R00307; MetaNetX MNXR105254

2. D-glucose aldose-ketose-isomerase (rxn15035_c0), EC 5.3.1.5
   beta-D-Glucose ⇌ D-Fructose  (cytosol)
   Genes: CP102262_1_2349

3. alpha-D-Glucose aldose-ketose-isomerase (rxn15087_c0), EC 5.3.1.5
   ALPHA-D-GLUCOSE ⇌ D-Fructose  (cytosol)
   Genes: CP102262_1_2349

4. D-xylose aldose-ketose-isomerase (rxn01044_c0), EC 5.3.1.5
   Xylose ⇌ D-Lyxulose  (cytosol)
   Genes: CP102262_1_2349
   KEGG R01432; MetaNetX MNXR105253

5. ATP:D-xylulose 5-phosphotransferase (rxn01199_c0), EC 2.7.1.17
   ATP + D-Lyxulose → H+ + ADP + D-Xylulose5-phosphate  (cytosol)
   Genes: CP102262_1_2350
   KEGG R01639; MetaNetX MNXR105255

6. D-xylose aldose-ketose-isomerase (rxn15191_c0), EC 5.3.1.5
   alpha-D-Xylose ⇌ D-Lyxulose  (cytosol)
   Genes: CP102262_1_2349

7. D-xylose aldose-ketose-isomerase (rxn15192_c0), EC 5.3.1.5
   beta-D-Xylose ⇌ D-Lyxulose  (cytosol)
   Genes: CP102262_1_2349

Genes: CP102262_1_2349, CP102262_1_2350